Fatty acid elongation in Saccharomyces cerevisiae S288C
Subsystem of cerevisiaeMod3accoa (notblank/Sacaromises-B-and-C), a genome-scale metabolic model of Saccharomyces cerevisiae S288C. It holds 6 reactions and 4 genes.
The model file names no subsystems; reactions are grouped by the subsystem or pathway that their identifiers have in BiGG, VMH, KEGG or MetaCyc, so a group may be only a fragment of its pathway.

- Acetyl-CoA + 9 H+ + 3 Malonyl CoA + 6 NADPH => 3 CO2 + 3 CoA + 3 H2O + 6 NADP+ + Octanoyl-CoA (n-C8:0CoA) in the cytosol. Fatty acyl CoA synthase  n C80CoA   lumped reaction (EC 2.3.1.86), encoded by ACB1 [YGR037C] and ACC1 [YNR016C] and (FAS1 [YKL182W] and FAS2 [YPL231W]).
- 3 H+ + Malonyl CoA + 2 NADPH + Octanoyl-CoA (n-C8:0CoA) => CO2 + CoA + Decanoyl-CoA (n-C10:0CoA) + H2O + 2 NADP+ in the cytosol. Fatty acyl CoA synthase  n C100CoA (EC 2.3.1.86), encoded by ACB1 [YGR037C] and ACC1 [YNR016C] and (FAS1 [YKL182W] and FAS2 [YPL231W]).
- Decanoyl-CoA (n-C10:0CoA) + 3 H+ + Malonyl CoA + 2 NADPH => CO2 + CoA + Dodecanoyl-CoA (n-C12:0CoA) + H2O + 2 NADP+ in the cytosol. Fatty acyl CoA synthase  n C120CoA (EC 2.3.1.86), encoded by ACB1 [YGR037C] and ACC1 [YNR016C] and (FAS1 [YKL182W] and FAS2 [YPL231W]).
- Dodecanoyl-CoA (n-C12:0CoA) + 3 H+ + Malonyl CoA + 2 NADPH => CO2 + CoA + H2O + 2 NADP+ + Tetradecanoyl-CoA (n-C14:0CoA) in the cytosol. Fatty acyl CoA synthase  n C140CoA (EC 2.3.1.86), encoded by ACB1 [YGR037C] and ACC1 [YNR016C] and (FAS1 [YKL182W] and FAS2 [YPL231W]).
- 3 H+ + Malonyl CoA + 2 NADPH + Tetradecanoyl-CoA (n-C14:0CoA) => CO2 + CoA + H2O + 2 NADP+ + Palmitoyl-CoA (n-C16:0CoA) in the cytosol. Fatty acyl CoA synthase  n C160CoA (EC 2.3.1.86), encoded by ACB1 [YGR037C] and ACC1 [YNR016C] and (FAS1 [YKL182W] and FAS2 [YPL231W]).
- 3 H+ + Malonyl CoA + 2 NADPH + Palmitoyl-CoA (n-C16:0CoA) => CO2 + CoA + H2O + 2 NADP+ + Stearoyl-CoA (n-C18:0CoA) in the cytosol. Fatty acyl CoA synthase  n C180CoA (EC 2.3.1.86), encoded by ACB1 [YGR037C] and ACC1 [YNR016C] and (FAS1 [YKL182W] and FAS2 [YPL231W]).